One subsystem of Lactobacillus jensenii 269-3 (Tjmoutinho/Lactobacillus), a genome-scale metabolic model of Lactobacillus jensenii: 10 reactions and 8 genes.
The model file names no subsystems; reactions are grouped by the subsystem or pathway that their identifiers have in BiGG, VMH, KEGG or MetaCyc, so a group may be only a fragment of its pathway.

1. alpha,alpha-Trehalose:orthophosphate beta-D-glucosyltransferase, EC 2.4.1.64
   Phosphate + TRHL ⇌ D-Glucose + beta-D-Glucose 1-phosphate  (cytosol)
   Genes: 596325_._3_._peg_._1037

2. Maltose:phosphate 1-beta-D-glucosyltransferase, EC 2.4.1.8
   Phosphate + Maltose ⇌ D-Glucose + beta-D-Glucose 1-phosphate  (cytosol)
   Genes: 596325_._3_._peg_._1037

3. alpha,alpha-Trehalose-6-phosphate phosphoglucohydrolase, EC 3.2.1.122, 3.2.1.93
   H2O + Trehalose 6-phosphate ⇌ D-Glucose + D-glucose-6-phosphate  (cytosol)
   Genes: 596325_._3_._peg_._1349

4. Maltodextrin glucosidase (maltotriose), EC 2.4.1.8, 3.2.1.20
   H2O + Amylotriose ⇌ D-Glucose + Maltose  (cytosol)
   Genes: 596325_._3_._peg_._1039

5. alpha,alpha-Trehalose glucohydrolase, EC 3.2.1.28
   H2O + TRHL ⇌ 2 D-Glucose  (cytosol)
   Genes: 596325_._3_._peg_._1101

6. maltose glucohydrolase, EC 3.2.1.20
   H2O + Maltose → 2 D-Glucose  (cytosol)
   Genes: 596325_._3_._peg_._1039

7. beta-D-Glucose 1-phosphate 1,6-phosphomutase, EC 5.4.2.6
   beta-D-Glucose 1-phosphate ⇌ beta-D-Glucose 6-phosphate  (cytosol)
   Genes: 596325_._3_._peg_._1036 or 596325_._3_._peg_._1036

8. Maltose-6'-phosphate 6-phosphoglucohydrolase, EC 3.2.1.122
   H2O + maltose-6-phosphate → D-Glucose + D-glucose-6-phosphate  (cytosol)
   Genes: 596325_._3_._peg_._28

9. sucrose:phosphate alpha-D-glucosyltransferase, EC 2.4.1.7
   Phosphate + Sucrose ⇌ D-Fructose + Glucose-1-phosphate  (cytosol)
   Genes: 596325_._3_._peg_._232

10. 3-phospho-D-glyceroyl-phosphate:alpha-D-glucose-1-phosphate 6-phosphotransferase, EC 2.7.1.106
   H+ + Glucose-1-phosphate + 1,3-Bisphospho-D-glycerate ⇌ 3-Phosphoglycerate + alpha-D-glucose-1,6-biphosphate  (cytosol)
   Genes: 596325_._3_._peg_._829

Subsystem: Starch and sucrose metabolism